One subsystem of Path2Models BMID000000142231, a genome-scale metabolic model of Streptococcus mutans LJ23: 20 reactions and 13 genes.
The model assigns no subsystems; reactions are grouped by the KEGG pathway of their KEGG reaction, so a group may be only a fragment of its pathway. Arrows are two-way because the pipeline did not curate directions.

1. 5,10-Methylenetetrahydrofolate:dUMP C-methyltransferase, EC 2.1.1.45
   (6R)-5,10-methylenetetrahydrofolate + dUMP <-> dTMP + dihydrofolate(2-)  (intracellular)
   Genes: SMULJ23_1081
   KEGG R02101

2. 5,6,7,8-tetrahydrofolate:NAD+ oxidoreductase, EC 1.5.1.3
   H(+) + NADH(2-) + dihydrofolate(2-) <-> (6S)-5,6,7,8-tetrahydrofolate + NAD(+)  (intracellular)
   Genes: SMULJ23_1079
   KEGG R00936

3. dihydrofolate:NAD+ oxidoreductase, EC 1.5.1.3
   H(+) + NADH(2-) + folate <-> dihydrofolate(2-) + NAD(+)  (intracellular)
   Genes: SMULJ23_1079
   KEGG R02235

4. 5,6,7,8-tetrahydrofolate:NADP+ oxidoreductase, EC 1.5.1.3
   H(+) + dihydrofolate(2-) + NADPH <-> NADP(+) + (6S)-5,6,7,8-tetrahydrofolate  (intracellular)
   Genes: SMULJ23_1079
   KEGG R00939

5. dihydrofolate:NADP+ oxidoreductase, EC 1.5.1.3
   H(+) + NADPH + folate <-> dihydrofolate(2-) + NADP(+)  (intracellular)
   Genes: SMULJ23_1079
   KEGG R02236

6. 5,10-methylenetetrahydrofolate:NADP+ oxidoreductase, EC 1.5.1.5
   (6R)-5,10-methylenetetrahydrofolate + NADP(+) <-> (6R)-5,10-methenyltetrahydrofolate + NADPH  (intracellular)
   Genes: SMULJ23_1412 or SMULJ23_1420
   KEGG R01220

7. R04326, EC 2.1.2.2
   H2O + N(1)-(5-phospho-D-ribosyl)glycinamide(1-) + (6R)-5,10-methenyltetrahydrofolate <-> 2 H(+) + N(2)-formyl-N(1)-(5-phospho-D-ribosyl)glycinamide(2-) + (6S)-5,6,7,8-tetrahydrofolate  (intracellular)
   Genes: SMULJ23_0031
   KEGG R04326

8. 10-Formyltetrahydrofolate:5'-phosphoribosylglycinamide formyltransferase, EC 2.1.2.2
   H(+) + N(2)-formyl-N(1)-(5-phospho-D-ribosyl)glycinamide(2-) + (6S)-5,6,7,8-tetrahydrofolate <-> 10-formyltetrahydrofolate(2-) + N(1)-(5-phospho-D-ribosyl)glycinamide(1-)  (intracellular)
   Genes: SMULJ23_0031 or SMULJ23_0032 or SMULJ23_0962
   KEGG R04325

9. 10-Formyltetrahydrofolate:5'-phosphoribosyl-5-amino-4-imidazolecarboxamide formyltransferase, EC 2.1.2.3
   10-formyltetrahydrofolate(2-) + 5-amino-1-(5-phospho-D-ribosyl)imidazole-4-carboxamide(2-) <-> 5-formamido-1-(5-phospho-D-ribosyl)imidazole-4-carboxamide(2-) + (6S)-5,6,7,8-tetrahydrofolate  (intracellular)
   Genes: SMULJ23_0032 or SMULJ23_0031 or SMULJ23_0962
   KEGG R04560

10. 5,10-Methylenetetrahydrofolate:glycine hydroxymethyltransferase, EC 2.1.2.1
   (6R)-5,10-methylenetetrahydrofolate + H2O + glycine <-> L-serine + (6S)-5,6,7,8-tetrahydrofolate  (intracellular)
   Genes: SMULJ23_0953
   KEGG R00945

11. 10-Formyltetrahydrofolate:L-methionyl-tRNA N-formyltransferase, EC 2.1.2.9
   (6S)-5,6,7,8-tetrahydrofolate + N-formylmethionyl-tRNA(fMet) <-> 10-formyltetrahydrofolate(2-) + Met-tRNA(Met)  (intracellular)
   Genes: SMULJ23_1509
   KEGG R03940

12. 5,10-Methenyltetrahydrofolate 5-hydrolase (decyclizing), EC 3.5.4.9, 6.3.4.3
   H2O + (6R)-5,10-methenyltetrahydrofolate <-> H(+) + 10-formyltetrahydrofolate(2-)  (intracellular)
   Genes: SMULJ23_1412 or SMULJ23_1420
   KEGG R01655

13. Formate:tetrahydrofolate ligase (ADP-forming), EC 3.5.4.9, 6.3.4.3
   ATP + formate + (6S)-5,6,7,8-tetrahydrofolate <-> 10-formyltetrahydrofolate(2-) + ADP + phosphate  (intracellular)
   Genes: SMULJ23_0962 or SMULJ23_0031 or SMULJ23_0032
   KEGG R00943

14. 5,6,7,8-tetrahydrofolate:NAD+ oxidoreductase, EC 1.5.1.3
   2 H(+) + 2 NADH(2-) + folate <-> (6S)-5,6,7,8-tetrahydrofolate + 2 NAD(+)  (intracellular)
   Genes: SMULJ23_1079
   KEGG R00937

15. 5,10-methylenetetrahydrofolate:NAD+ oxidoreductase, EC 1.5.1.15, 1.5.1.5
   (6R)-5,10-methylenetetrahydrofolate + NAD(+) <-> NADH(2-) + (6R)-5,10-methenyltetrahydrofolate  (intracellular)
   Genes: SMULJ23_1412 or SMULJ23_1420
   KEGG R01218

16. 5-Formyltetrahydrofolate cyclo-ligase (ADP-forming), EC 6.3.3.2
   H(+) + ATP + 5-Formyltetrahydrofolate <-> H(+) + (6R)-5,10-methenyltetrahydrofolate + ADP + phosphate  (intracellular)
   Genes: SMULJ23_1650
   KEGG R02301

17. 5,6,7,8-tetrahydrofolate:NADP+ oxidoreductase, EC 1.5.1.3
   2 H(+) + 2 NADPH + folate <-> 2 NADP(+) + (6S)-5,6,7,8-tetrahydrofolate  (intracellular)
   Genes: SMULJ23_1079
   KEGG R00940

18. 5-Methyltetrahydrofolate:L-homocysteine S-methyltransferase, EC 2.1.1.13, 2.1.1.14
   L-methionine zwitterion + (6S)-5,6,7,8-tetrahydrofolate <-> homocysteine zwitterion + 5-methyltetrahydrofolate(2-)  (intracellular)
   Genes: SMULJ23_1074 or SMULJ23_1139 or SMULJ23_1140
   KEGG R00946

19. 5,10-Methylenetetrahydrofolate:D-alanine 2-hydroxymethyltransferase, EC 2.1.2.7
   D-alanine zwitterion + (6R)-5,10-methylenetetrahydrofolate + H2O <-> 2-methylserine zwitterion + (6S)-5,6,7,8-tetrahydrofolate  (intracellular)
   Genes: SMULJ23_0953
   KEGG R01225

20. S-aminomethyldihydrolipoylprotein:(6S)-tetrahydrofolate aminomethyltransferase (ammonia-forming), EC 2.1.2.10
   NH4(+) + dihydrolipoylprotein + (6R)-5,10-methylenetetrahydrofolate <-> (6S)-5,6,7,8-tetrahydrofolate + S(8)-aminomethyldihydrolipoylprotein  (intracellular)
   Genes: SMULJ23_0953
   KEGG R04125

Subsystem: One carbon pool by folate